Generated by homology with MetaCyc database (JunGeng/Microbiota-D3): oleate biosynthesis IV (anaerobic)
Organism: Streptococcus anginosus C238
7 reactions and 3 genes.

1. (7Z)-3-oxo-hexadec-7-enoyl-[acp] reductase (RXN-16622), EC 1.1.1.100
   7Z-3-oxo-hexadec-7-enoyl-ACPs + NADPH + H+ → 3R-7Z-3-hydroxy-hexadec-7-enoyl-ACPs + NADP+  (system)
   Genes: WP_003033809.1

2. (9Z)-3-oxo-octadec-9-enoyl-[acp] reductase (RXN-16626), EC 1.1.1.100
   9Z-3-oxo-octadec-9-enoyl-ACPs + NADPH + H+ → 3R-9Z-3-hydroxy-octadec-9-enoyl-ACPs + NADP+  (system)
   Genes: WP_003033809.1

3. (2E,5Z)-tetradeca-2,5-dienoyl-[acp] reductase (RXN-16620), EC 1.3.1.9
   2E-5Z-tetradeca-2-5-dienoyl-ACPs + NADH + H+ → 5Z-tetradec-5-enoyl-ACPs + NAD+  (system)
   Genes: WP_003036435.1

4. (5Z)-3-oxo-tetradec-5-enoyl-[acyl-carrier-protein] reductase (RXN-16616), EC 1.1.1.100
   5Z-3-oxo-tetradec-5-enoyl-ACPs + NADPH + H+ → 3R-5Z-3-hydroxy-tetradec-5-enoyl-ACPs + NADP+  (system)
   Genes: WP_003033809.1

5. (2E,7Z)-hexadeca-2,7-dienoyl-[acp] (RXN-16624), EC 1.3.1.9
   2E-7Z-hexadeca-2-7-dienoyl-ACPs + NADH + H+ → 7Z-hexadec-7-enoyl-ACPs + NAD+  (system)
   Genes: WP_003036435.1

6. (3R)-3-hydroxydodecanoyl dehydratase;(R)-3-hydroxydodecanoyl-[acp] dehydratase;(3R)-3-hydroxydodecanoyl-[acyl-carrier protein] dehydratase;(R)3-hydroxydodecanoyl-[acp]-[acyl-carrier protein]hydro-lyase (trans-dodeca-2-enoyl-[acyl-carrier-protein]-forming) (RXN-9533), EC 2.3.1.86, 2.3.1.85, 4.2.1.59
   D-3-Hydroxydodecanoyl-[acp] → (2E)-Dodecenoyl-[acp] + H2O  (system)
   Genes: WP_003033788.1

7. (2E,9Z)-octadeca-2,9-dienoyl-[acp] reductase (RXN-16628), EC 1.3.1.9
   2E-9Z-octadeca-2-9-dienoyl-ACPs + NADH + H+ → NAD+ + O-(S-(9Z)-octadecenoylpantetheine-4'-phosphoryl)-L-serine residue  (system)
   Genes: WP_003036435.1

Genes: WP_003033809.1, WP_003036435.1, WP_003033788.1